model_modified (SysBioChalmers/EnzymeConstrained_humanModels): Steroid metabolism
Organism: Homo sapiens
42 reactions and 45 genes.

- 3alpha,7alpha,12alpha-trihydroxy-5beta-cholest-24-enoyl-CoA + H2O -> (24R,25R)3alpha,7alpha,12alpha,24-tetrahydroxy-5beta-cholestanoyl-CoA in the mitochondria. 3Alpha, 7Alpha, 12Alpha-Trihydroxy-5Beta-Cholest-24-Enoyl Coenzyme A Hydratase (EC 4.2.1.107), encoded by HSD17B4.
- (24R,25R)3alpha,7alpha,12alpha,24-tetrahydroxy-5beta-cholestanoyl-CoA + NAD+ <-> 3alpha,7alpha,12alpha-trihydroxy-5beta-24-oxocholestanoyl-CoA + H+ + NADH in the mitochondria. 3-Hydroxyacyl Coenzyme A Dehydrogenase (EC 1.1.1.35, 1.1.1.211), encoded by HSD17B10 or HADHA or HADH.
- cholesterol-sulfate + H2O -> cholesterol + sulfate in the cytosol. HMR_1920 (EC 3.1.6.2), encoded by STS.
- cholesterol + STAR -> cholesterol-STAR in the cytosol. HMR_1924, encoded by STARD7 or STARD13 or STAR or STARD9 or STARD4 or STARD5 or STARD10.
- cholesterol-STAR -> cholesterol + STAR in the mitochondria. HMR_1926, no gene assigned.
- cholesterol + H+ + NADPH + O2 -> 22beta-hydroxycholesterol + H2O + NADP+ in the mitochondria. HMR 1927 (EC 1.14.13.-), encoded by COQ6.
- cholesterol + H+ + NADPH + 2 O2 -> 2 H2O + isocaproic-aldehyde + NADP+ + pregnenolone in the mitochondria. HMR_7935 (EC 1.14.15.6), encoded by CYP11A1.
- H+ + NADPH + O2 + pregnenolone -> 21-hydroxypregnenolone + H2O + NADP+ in the cytosol. Pregnenolone, Hydrogen-Donor:Oxygen Oxidoreductase (21-Hydroxylating) (EC 1.14.99.10), encoded by CYP21A2.
- 17alpha-hydroxypregnenolone + H+ + NADPH + O2 -> 17alpha,21-dihydroxypregnenolone + H2O + NADP+ in the cytosol. 17Alpha-Hydroxypregnenolone, Hydrogen-Donor:Oxygen Oxidoreductase (21-Hydroxylating) (EC 1.14.99.10), encoded by CYP21A2.
- cortisol + H2O + NADP+ -> 21-deoxycortisol + H+ + NADPH + O2 in the cytosol. 21-Deoxycortisol, Hydrogen-Donor:Oxygen Oxidoreductase (21-Hydroxylating) (EC 1.14.99.10), encoded by CYP21A2.
- 21-deoxycortisol + H2O + NADP+ -> 11beta-hydroxyprogesterone + H+ + NADPH + O2 in the cytosol. Steroid, Hydrogen-Donor:Oxygen Oxidoreductase (17-Alpha-Hydroxylating) (EC 1.14.99.9), encoded by CYP17A1.
- 11beta-hydroxyprogesterone + H+ + NADPH + O2 -> corticosterone + H2O + NADP+ in the cytosol. 11Beta-Hydroxyprogesterone, Hydrogen-Donor:Oxygen Oxidoreductase (21-Hydroxylating) (EC 1.14.99.10), encoded by CYP21A2.
- 3alpha-hydroxy-5alpha-pregnan-20-one + NADP+ <-> 5alpha-pregnane-3,20-dione + H+ + NADPH in the cytosol. HMR_2003 (EC 1.1.1.213), encoded by AKR1C2 or AKR1C1 or AKR1C3 or AKR1C4.
- 5alpha-pregnane-3,20-dione + NADP+ <-> H+ + NADPH + progesterone in the cytosol. Transferred to 1.3.1.30 And 1.3.1.22, no gene assigned.
- H+ + NADPH + O2 + progesterone -> 11-deoxycorticosterone + H2O + NADP+ in the cytosol. Steroid 21-Monooxygenase (EC 1.14.99.10), encoded by CYP21A2.
- H+ + NADPH + progesterone -> 20alpha-hydroxy-4-pregnen-3-one + NADP+ in the cytosol. HMR_7976, encoded by AKR1C1.
- 5alpha-pregnane-3,20-dione + H+ + NADH <-> allopregnanolone + NAD+ in the cytosol. HMR_2004 (EC 1.1.1.50), encoded by AKR1C4.
- allopregnanolone + H+ + NADH + O2 -> 21-hydroxyallopregnanolone + H2O + NAD+ in the cytosol. HMR_2005 (EC 1.14.99.10), encoded by CYP21A2.
- bilirubin + 2 UDP-glucuronate -> bilirubin-bisglucuronoside + 2 UDP in the endoplasmic reticulum. HMR_4766 (EC 2.4.1.17), encoded by UGT2B10 or UGT2A3 or UGT2B7 or UGT1A1.
- NAD+ + pregnenolone -> H+ + NADH + progesterone in the cytosol. HMR_7930 (EC 5.3.3.1), encoded by HSD3B1 or HSD3B2.
- 4-androstene-3,17-dione + H+ + NADPH + 2 O2 -> estrone + formate + 2 H2O + NADP+ in the endoplasmic reticulum. HMR_7940, encoded by CYP2D6 or CYP3A5 or CYP19A1 or CYP1A1 or CYP3A7 or CYP2S1 or CYP4F11 or CYP4F12.
- estrone + UDP-glucuronate -> estrone-glucuronide + UDP in the endoplasmic reticulum. HMR_7962 (EC 2.4.1.17), encoded by UGT1A8 or UGT1A10.
- estrone + H+ + NADH -> estradiol-17beta + NAD+ in the endoplasmic reticulum. HMR_7968 (EC 1.1.1.62, 1.1.1.64), encoded by HSD17B2 or HSD17B7 or HSD17B12 or HSD17B11 or HSD17B8.
- estradiol-17beta + UDP-glucuronate -> estradiol-17beta 3-glucuronide + UDP in the endoplasmic reticulum. HMR_7648 (EC 2.4.1.17), encoded by UGT2B10 or UGT2A3 or UGT2B7 or UGT1A1.
- estrone [endoplasmic reticulum] + H+ [cytosol] + NADPH [endoplasmic reticulum] -> estradiol-17beta [endoplasmic reticulum] + NADP+ [endoplasmic reticulum]. 17Beta-Estradiol 17-Dehydrogenase (EC 1.1.1.62, 1.1.1.64), encoded by HSD17B2 or HSD17B7 or HSD17B12 or HSD17B11 or HSD17B8.
- cortisone + H+ + NADH <-> cortisol + NAD+ in the endoplasmic reticulum. HMR_7943 (EC 1.1.1.-), encoded by HSD11B2.
- estrone 3-sulfate + H2O -> estrone + sulfate in the endoplasmic reticulum. HMR_7945 (EC 3.1.6.2), encoded by STS.
- H2O + pregnenolone sulfate -> pregnenolone + sulfate in the endoplasmic reticulum. HMR_7948 (EC 3.1.6.2), encoded by STS.
- cholesterol-sulfate + H2O -> cholesterol + sulfate in the endoplasmic reticulum. HMR_7950 (EC 3.1.6.2), encoded by STS.
- dehydroepiandrosterone sulfate + H2O -> dehydroepiandrosterone + sulfate in the endoplasmic reticulum. HMR_7952 (EC 3.1.6.2), encoded by STS.
- 4-androstene-3,17-dione + H+ + NADH -> NAD+ + testosterone in the endoplasmic reticulum. HMR_7955 (EC 1.1.1.239), encoded by HSD17B2 or HSD17B8.
- H+ + NADPH + 2 O2 + testosterone -> estradiol-17beta + formate + 2 H2O + NADP+ in the endoplasmic reticulum. HMR_7941, encoded by CYP2D6 or CYP3A5 or CYP19A1 or CYP1A1 or CYP3A7 or CYP2S1 or CYP4F11 or CYP4F12.
- H+ + NADPH + O2 + testosterone -> 6beta-hydroxytestosterone + H2O + NADP+ in the endoplasmic reticulum. HMR_7958 (EC 1.14.14.1), encoded by CYP3A7.
- testosterone + UDP-glucuronate -> testosterone glucuronide + UDP in the endoplasmic reticulum. HMR_7959 (EC 2.4.1.17), encoded by UGT2B7.
- androsterone + UDP-glucuronate -> androsterone-glucuronide + UDP in the endoplasmic reticulum. HMR_7965 (EC 2.4.1.17), encoded by UGT2B7.
- androsterone + H+ + NADPH + 1.5 O2 -> 16alpha-hydroxydehydroepiandrosterone + 2 H2O + NADP+ in the endoplasmic reticulum. HMR_7970 (EC 1.1.1.270), encoded by HSD17B7.
- 16alpha-hydroxydehydroepiandrosterone + H+ + NADH -> 5alpha-androstane-3,17-dione + H2O + NAD+ in the endoplasmic reticulum. HMR_7971 (EC 5.3.3.1), encoded by HSD3B1 or HSD3B2.
- 5-alpha-dihydrotestosterone + PAPS -> 5alpha-dihydrotestosterone-sulfate + PAP in the cytosol. HMR_7974 (EC 2.8.2.14), encoded by SULT2A1.
- PAPS + testosterone -> PAP + testosterone sulfate in the cytosol. HMR_7978 (EC 2.8.2.14), encoded by SULT2A1.
- etiocholanolone + UDP-glucuronate -> etiocholan-3alpha-ol-17-one 3-glucuronide + UDP in the endoplasmic reticulum. HMR_7980 (EC 2.4.1.17), encoded by UGT1A8 or UGT1A10.
- estriol + UDP-glucuronate -> 16-glucuronide-estriol + UDP in the endoplasmic reticulum. HMR_7984 (EC 2.4.1.17), encoded by UGT2B28 or UGT2B4 or UGT1A8 or UGT1A10.
- 5-alpha-dihydrotestosterone + UDP-glucuronate -> 5alpha-dihydrotestosterone-glucuronide + UDP in the endoplasmic reticulum. HMR_7987 (EC 2.4.1.17), encoded by UGT2B28 or UGT2B4 or UGT1A8 or UGT1A10.

Genes: HSD17B4, HSD17B10, HADHA, HADH, STS, STARD7, STARD13, STAR, STARD9, STARD4, STARD5, STARD10, COQ6, CYP21A2, CYP17A1, AKR1C2, AKR1C1, AKR1C3, AKR1C4, UGT2B10, UGT2A3, UGT2B7, UGT1A1, HSD3B1, HSD3B2, CYP11A1, CYP2D6, CYP3A5, CYP19A1, CYP1A1, CYP3A7, CYP2S1, CYP4F11, CYP4F12, HSD11B2, HSD17B2, HSD17B8, UGT1A8, UGT1A10, HSD17B7, HSD17B12, HSD17B11, SULT2A1, UGT2B28, UGT2B4